# Nucleotide metabolism - Melittangium boletus
KEGG pathway mbd01232
Organism: Melittangium boletus (Prokaryotes > Bacteria > Myxococcota > Melittangium)
Projected from a reference pathway through KEGG orthologs, so not all of it need apply to this organism.
Only part of this genome's gene assignments is listed here.
Class: Pathway map

## Deoxyribonucleotide biosynthesis, ADP/GDP/CDP/UDP => dATP/dGTP/dCTP/dUTP (module M00053, complete in this genome)
(1) ADP => dADP. dADP + Thioredoxin disulfide + H2O <=> Thioredoxin + ADP (R02017, EC 1.17.4.1). Catalysed by ribonucleoside-diphosphate reductase alpha chain: MEBOL_000279, MEBOL_004899; ribonucleoside-diphosphate reductase beta chain: MEBOL_004898.
(2) dADP <=> dATP. ATP + dADP <=> ADP + dATP (R01137, EC 2.7.4.6). Catalysed by nucleoside-diphosphate kinase: MEBOL_006875.
(3) New starting compound: GDP => dGDP. dGDP + Thioredoxin disulfide + H2O <=> GDP + Thioredoxin (R02019, EC 1.17.4.1). Catalysed by ribonucleoside-diphosphate reductase alpha chain: MEBOL_000279, MEBOL_004899; ribonucleoside-diphosphate reductase beta chain: MEBOL_004898.
(4) dGDP <=> dGTP. ATP + dGDP <=> ADP + dGTP (R01857, EC 2.7.4.6). Catalysed by nucleoside-diphosphate kinase: MEBOL_006875.
(5) New starting compound: CDP => dCDP. dCDP + Thioredoxin disulfide + H2O <=> Thioredoxin + CDP (R02024, EC 1.17.4.1). Catalysed by ribonucleoside-diphosphate reductase alpha chain: MEBOL_000279, MEBOL_004899; ribonucleoside-diphosphate reductase beta chain: MEBOL_004898.
(6) dCDP <=> dCTP. ATP + dCDP <=> ADP + dCTP (R02326, EC 2.7.4.6). Catalysed by nucleoside-diphosphate kinase: MEBOL_006875.
(7) New starting compound: UDP <=> dUDP. dUDP + Thioredoxin disulfide + H2O <=> Thioredoxin + UDP (R02018, EC 1.17.4.1). Catalysed by ribonucleoside-diphosphate reductase alpha chain: MEBOL_000279, MEBOL_004899; ribonucleoside-diphosphate reductase beta chain: MEBOL_004898.
(8) dUDP <=> dUTP. ATP + dUDP <=> ADP + dUTP (R02331, EC 2.7.4.6). Catalysed by nucleoside-diphosphate kinase: MEBOL_006875.

## Pyrimidine deoxyribonucleotide biosynthesis, UDP => dTTP (module M00938, complete in this genome)
(1) UDP <=> dUDP. Reaction R02018 (MEBOL_000279, MEBOL_004899, MEBOL_004898), as in step 7 of module M00053.
(2) dUDP <=> dUTP. Reaction R02331 (MEBOL_006875), as in step 8 of module M00053.
(3) dUTP => dUMP. dUTP + H2O <=> dUMP + Diphosphate (R02100, EC 3.6.1.23). Catalysed by dUTP diphosphatase: MEBOL_001166.
(4) dUMP => dTMP. dUMP + 5,10-Methylenetetrahydrofolate <=> Dihydrofolate + dTMP (R02101, EC 2.1.1.45). Catalysed by thymidylate synthase: MEBOL_001635.
(5) dTMP => dTDP. ATP + dTMP <=> ADP + dTDP (R02094, EC 2.7.4.9). Catalysed by dTMP kinase: MEBOL_000709, MEBOL_005163, MEBOL_006652.
(6) dTDP <=> dTTP. ATP + dTDP <=> ADP + dTTP (R02093, EC 2.7.4.6). Catalysed by nucleoside-diphosphate kinase: MEBOL_006875.

## Guanine ribonucleotide biosynthesis, IMP => GDP,GTP (module M00050, complete in this genome)
(1) IMP => Xanthosine 5'-phosphate. IMP + NAD+ + H2O <=> Xanthosine 5'-phosphate + NADH + H+ (R01130, EC 1.1.1.205). Catalysed by IMP dehydrogenase: MEBOL_007199.
(2) Xanthosine 5'-phosphate => GMP. ATP + Xanthosine 5'-phosphate + Ammonia <=> AMP + Diphosphate + GMP (R01230, EC 6.3.5.2). Catalysed by GMP synthase (glutamine-hydrolysing): MEBOL_001288, MEBOL_007197, MEBOL_007280. Alternatively: ATP + Xanthosine 5'-phosphate + L-Glutamine + H2O <=> AMP + Diphosphate + GMP + L-Glutamate (R01231, EC 6.3.5.2). Catalysed by GMP synthase (glutamine-hydrolysing): MEBOL_001288, MEBOL_007197, MEBOL_007280.
(3) GMP <=> GDP. ATP + GMP <=> ADP + GDP (R00332, EC 2.7.4.8). Catalysed by guanylate kinase: MEBOL_006028.
(4) GDP <=> GTP. ATP + GDP <=> ADP + GTP (R00330, EC 2.7.4.6). Catalysed by nucleoside-diphosphate kinase: MEBOL_006875.

## Pyrimidine ribonucleotide biosynthesis, UMP => UDP/UTP,CDP/CTP (module M00052, complete in this genome)
(1) UMP <=> UDP. ATP + UMP <=> ADP + UDP (R00158, EC 2.7.4.22). Catalysed by uridylate kinase: MEBOL_005491.
(2) UDP <=> UTP. ATP + UDP <=> ADP + UTP (R00156, EC 2.7.4.6). Catalysed by nucleoside-diphosphate kinase: MEBOL_006875.
(3) UTP => CTP. ATP + UTP + Ammonia <=> ADP + Orthophosphate + CTP (R00571, EC 6.3.4.2). Catalysed by CTP synthase: MEBOL_004538. Alternatively: ATP + UTP + L-Glutamine + H2O <=> ADP + Orthophosphate + CTP + L-Glutamate (R00573, EC 6.3.4.2). Catalysed by CTP synthase: MEBOL_004538.
(4) CTP <=> CDP. ATP + CDP <=> ADP + CTP (R00570, EC 2.7.4.6). Catalysed by nucleoside-diphosphate kinase: MEBOL_006875.

## Adenine ribonucleotide degradation, AMP => Urate (module M00958, complete in this genome)
(1) AMP => IMP. Reaction R00181.
(2) IMP => Inosine. IMP + H2O <=> Inosine + Orthophosphate (R01126, EC 3.1.3.5). Catalysed by 5'-nucleotidase: MEBOL_000658, MEBOL_002086; 5'/3'-nucleotidase: MEBOL_007901; 5'-nucleotidase / UDP-sugar diphosphatase: MEBOL_002854, MEBOL_005475, MEBOL_007795.
(3) From the substrate of step 1: AMP => Adenosine. AMP + H2O <=> Adenosine + Orthophosphate (R00183, EC 3.1.3.5). Catalysed by 5'-nucleotidase: MEBOL_000658, MEBOL_002086; 5'/3'-nucleotidase: MEBOL_007901; 5'-nucleotidase / UDP-sugar diphosphatase: MEBOL_002854, MEBOL_005475, MEBOL_007795.
(4) Adenosine => Inosine. Adenosine + H2O <=> Inosine + Ammonia (R01560, EC 3.5.4.4). Catalysed by adenosine deaminase: MEBOL_000145, MEBOL_001081, MEBOL_002470, MEBOL_005074; purine-nucleoside/S-methyl-5'-thioadenosine phosphorylase / adenosine deaminase: MEBOL_000178.
(5) Inosine <=> Hypoxanthine. Inosine + Orthophosphate <=> Hypoxanthine + alpha-D-Ribose 1-phosphate (R01863, EC 2.4.2.1). Catalysed by purine-nucleoside phosphorylase: MEBOL_001591; purine-nucleoside/S-methyl-5'-thioadenosine phosphorylase / adenosine deaminase: MEBOL_000178.
(6) Hypoxanthine => Xanthine. Hypoxanthine + NAD+ + H2O <=> Xanthine + NADH + H+ (R01768, EC 1.17.1.4). Catalysed by xanthine dehydrogenase YagR molybdenum-binding subunit: MEBOL_002647, MEBOL_002970, MEBOL_003548, MEBOL_004733; xanthine dehydrogenase YagS FAD-binding subunit: MEBOL_002646, MEBOL_003547, MEBOL_004734; xanthine dehydrogenase small subunit: MEBOL_005153; xanthine dehydrogenase large subunit: MEBOL_005154; xanthine dehydrogenase YagT iron-sulfur-binding subunit: MEBOL_002645, MEBOL_003546.
(7) Xanthine => Urate. Xanthine + NAD+ + H2O <=> Urate + NADH + H+ (R02103, EC 1.17.1.4). Catalysed by xanthine dehydrogenase YagR molybdenum-binding subunit: MEBOL_002647, MEBOL_002970, MEBOL_003548, MEBOL_004733; xanthine dehydrogenase YagS FAD-binding subunit: MEBOL_002646, MEBOL_003547, MEBOL_004734; xanthine dehydrogenase small subunit: MEBOL_005153; xanthine dehydrogenase large subunit: MEBOL_005154; xanthine dehydrogenase YagT iron-sulfur-binding subunit: MEBOL_002645, MEBOL_003546.

## Adenine ribonucleotide biosynthesis, IMP => ADP,ATP (module M00049, complete in this genome)
(1) IMP => N6-(1,2-Dicarboxyethyl)-AMP. GTP + IMP + L-Aspartate <=> GDP + Orthophosphate + N6-(1,2-Dicarboxyethyl)-AMP (R01135, EC 6.3.4.4). Catalysed by adenylosuccinate synthase: MEBOL_000633, MEBOL_002331, MEBOL_002469.
(2) N6-(1,2-Dicarboxyethyl)-AMP => AMP. N6-(1,2-Dicarboxyethyl)-AMP <=> Fumarate + AMP (R01083, EC 4.3.2.2). Catalysed by adenylosuccinate lyase: MEBOL_001163.
(3) AMP <=> ADP. ATP + AMP <=> 2 ADP (R00127, EC 2.7.4.3). Catalysed by adenylate kinase: MEBOL_006589.
(4) ADP <=> ATP. ATP + NDP <=> ADP + Nucleoside triphosphate (R00331, EC 2.7.4.6). Catalysed by nucleoside-diphosphate kinase: MEBOL_006875.

## Guanine ribonucleotide degradation, GMP => Urate (module M00959, partly present)
(1) GMP => Guanosine. GMP + H2O <=> Guanosine + Orthophosphate (R01227, EC 3.1.3.5). Catalysed by 5'-nucleotidase: MEBOL_000658, MEBOL_002086; 5'/3'-nucleotidase: MEBOL_007901; 5'-nucleotidase / UDP-sugar diphosphatase: MEBOL_002854, MEBOL_005475, MEBOL_007795.
(2) Guanosine <=> Guanine. Guanosine + Orthophosphate <=> Guanine + alpha-D-Ribose 1-phosphate (R02147, EC 2.4.2.1). Catalysed by purine-nucleoside phosphorylase: MEBOL_001591; purine-nucleoside/S-methyl-5'-thioadenosine phosphorylase / adenosine deaminase: MEBOL_000178.
(3) Guanine => Xanthine. Reaction R01676.
(4) Xanthine => Urate. Reaction R02103 (MEBOL_002647, MEBOL_002970, MEBOL_003548, MEBOL_004733, MEBOL_002646, MEBOL_003547, MEBOL_004734, MEBOL_005153, MEBOL_005154, MEBOL_002645, MEBOL_003546), as in step 7 of module M00958.

## Further reactions
- Adenine <=> AMP. AMP + Diphosphate <=> Adenine + 5-Phospho-alpha-D-ribose 1-diphosphate (R00190, EC 2.4.2.7). Catalysed by adenine phosphoribosyltransferase: MEBOL_000365, MEBOL_005480.
- Hypoxanthine => IMP. IMP + Diphosphate <=> Hypoxanthine + 5-Phospho-alpha-D-ribose 1-diphosphate (R01132, EC 2.4.2.8). Catalysed by hypoxanthine phosphoribosyltransferase: MEBOL_005692.
- GMP => IMP. IMP + Ammonia + NADP+ <=> GMP + NADPH + H+ (R01134, EC 1.7.1.7). Catalysed by GMP reductase: MEBOL_007247.
- dGTP => Deoxyguanosine. dGTP + H2O <=> Deoxyguanosine + Triphosphate (R01856, EC 3.1.5.1). Catalysed by dGTPase: MEBOL_003474.
- dGMP => Deoxyguanosine. dGMP + H2O <=> Deoxyguanosine + Orthophosphate (R01968, EC 3.1.3.5). Catalysed by 5'-nucleotidase: MEBOL_000658, MEBOL_002086; 5'/3'-nucleotidase: MEBOL_007901; 5'-nucleotidase / UDP-sugar diphosphatase: MEBOL_002854, MEBOL_005475, MEBOL_007795.
- Deoxyguanosine <=> Guanine. Deoxyguanosine + Orthophosphate <=> Guanine + 2-Deoxy-D-ribose 1-phosphate (R01969, EC 2.4.2.1). Catalysed by purine-nucleoside phosphorylase: MEBOL_001591.
- Guanine => GMP. GMP + Diphosphate <=> Guanine + 5-Phospho-alpha-D-ribose 1-diphosphate (R01229, EC 2.4.2.8). Catalysed by hypoxanthine phosphoribosyltransferase: MEBOL_005692.
- dGMP <=> dGDP. ATP + dGMP <=> ADP + dGDP (R02090, EC 2.7.4.8). Catalysed by guanylate kinase: MEBOL_006028.
- Uracil => UMP. UMP + Diphosphate <=> Uracil + 5-Phospho-alpha-D-ribose 1-diphosphate (R00966, EC 2.4.2.9). Catalysed by uracil phosphoribosyltransferase: MEBOL_003927.
- UMP => Uridine. UMP + H2O <=> Uridine + Orthophosphate (R00963, EC 3.1.3.5). Catalysed by 5'-nucleotidase: MEBOL_000658, MEBOL_002086; 5'/3'-nucleotidase: MEBOL_007901; 5'-nucleotidase / UDP-sugar diphosphatase: MEBOL_002854, MEBOL_005475, MEBOL_007795.
- Uridine => UMP. ATP + Uridine <=> ADP + UMP (R00964, EC 2.7.1.48). Catalysed by uridine kinase: MEBOL_006300.
- Uridine => UMP. GTP + Uridine <=> GDP + UMP (R00968, EC 2.7.1.48). Catalysed by uridine kinase: MEBOL_006300.
- Uridine <=> Uracil. Uridine + Orthophosphate <=> Uracil + alpha-D-Ribose 1-phosphate (R01876, EC 2.4.2.2). Catalysed by pyrimidine-nucleoside phosphorylase: MEBOL_001363.
- CMP => Cytidine. CMP + H2O <=> Cytidine + Orthophosphate (R00511, EC 3.1.3.5). Catalysed by 5'-nucleotidase: MEBOL_000658, MEBOL_002086; 5'/3'-nucleotidase: MEBOL_007901; 5'-nucleotidase / UDP-sugar diphosphatase: MEBOL_002854, MEBOL_005475, MEBOL_007795.
- Cytidine => CMP. ATP + Cytidine <=> ADP + CMP (R00513, EC 2.7.1.48). Catalysed by uridine kinase: MEBOL_006300.
- CMP <=> CDP. ATP + CMP <=> ADP + CDP (R00512, EC 2.7.4.25). Catalysed by CMP/dCMP kinase: MEBOL_006444.
- Cytidine => CMP. GTP + Cytidine <=> GDP + CMP (R00517, EC 2.7.1.48). Catalysed by uridine kinase: MEBOL_006300.
- Cytidine => Uridine. Cytidine + H2O <=> Uridine + Ammonia (R01878, EC 3.5.4.5). Catalysed by cytidine deaminase: MEBOL_001361.
- Cytidine <=> Cytosine. Cytidine + Orthophosphate <=> Cytosine + alpha-D-Ribose 1-phosphate (R02296, EC 2.4.2.2). Catalysed by pyrimidine-nucleoside phosphorylase: MEBOL_001363.
- dCMP => dUMP. dCMP + H2O <=> dUMP + Ammonia (R01663, EC 3.5.4.12). Catalysed by dCMP deaminase: MEBOL_006436.
- dUMP => dUDP. ATP + dUMP <=> ADP + dUDP (R02098, EC 2.7.4.9). Catalysed by dTMP kinase: MEBOL_000709, MEBOL_005163, MEBOL_006652.
- dUMP => Deoxyuridine. dUMP + H2O <=> Deoxyuridine + Orthophosphate (R02102, EC 3.1.3.5). Catalysed by 5'-nucleotidase: MEBOL_000658, MEBOL_002086; 5'/3'-nucleotidase: MEBOL_007901; 5'-nucleotidase / UDP-sugar diphosphatase: MEBOL_002854, MEBOL_005475, MEBOL_007795.
- Deoxyuridine => dUMP. ATP + Deoxyuridine <=> ADP + dUMP (R02099, EC 2.7.1.21). Catalysed by thymidine kinase: MEBOL_005691.
- dCMP => Deoxycytidine. dCMP + H2O <=> Deoxycytidine + Orthophosphate (R01664, EC 3.1.3.5). Catalysed by 5'-nucleotidase: MEBOL_000658, MEBOL_002086; 5'/3'-nucleotidase: MEBOL_007901; 5'-nucleotidase / UDP-sugar diphosphatase: MEBOL_002854, MEBOL_005475, MEBOL_007795.
- Deoxycytidine => dCMP. ATP + Deoxycytidine <=> ADP + dCMP (R01666, EC 2.7.1.74). Catalysed by deoxyadenosine/deoxycytidine kinase: MEBOL_000700, MEBOL_006601.
- dCMP <=> dCDP. ATP + dCMP <=> ADP + dCDP (R01665, EC 2.7.4.25). Catalysed by CMP/dCMP kinase: MEBOL_006444.
- Deoxycytidine => Deoxyuridine. Deoxycytidine + H2O <=> Deoxyuridine + Ammonia (R02485, EC 3.5.4.5). Catalysed by cytidine deaminase: MEBOL_001361.
- dCTP => dUTP. dCTP + H2O <=> dUTP + Ammonia (R02325, EC 3.5.4.13). Catalysed by dCTP deaminase: MEBOL_001145.
- dTMP => Thymidine. dTMP + H2O <=> Thymidine + Orthophosphate (R01569, EC 3.1.3.5). Catalysed by 5'-nucleotidase: MEBOL_000658, MEBOL_002086; 5'/3'-nucleotidase: MEBOL_007901; 5'-nucleotidase / UDP-sugar diphosphatase: MEBOL_002854, MEBOL_005475, MEBOL_007795.
- Thymidine => dTMP. ATP + Thymidine <=> ADP + dTMP (R01567, EC 2.7.1.21). Catalysed by thymidine kinase: MEBOL_005691.
- Thymidine <=> Thymine. Thymidine + Orthophosphate <=> Thymine + 2-Deoxy-D-ribose 1-phosphate (R01570, EC 2.4.2.2). Catalysed by pyrimidine-nucleoside phosphorylase: MEBOL_001363.
- dTTP => dTMP. dTTP + H2O <=> dTMP + Diphosphate (R11323, EC 3.6.1.9). Catalysed by nucleoside triphosphate diphosphatase: MEBOL_005991.
- Adenosine <=> Adenine. Adenosine + Orthophosphate <=> Adenine + alpha-D-Ribose 1-phosphate (R01561, EC 2.4.2.1). Catalysed by purine-nucleoside phosphorylase: MEBOL_001591; purine-nucleoside/S-methyl-5'-thioadenosine phosphorylase / adenosine deaminase: MEBOL_000178.
- Xanthine => Xanthosine 5'-phosphate. Xanthosine 5'-phosphate + Diphosphate <=> Xanthine + 5-Phospho-alpha-D-ribose 1-diphosphate (R02142, EC 2.4.2.8). Catalysed by hypoxanthine phosphoribosyltransferase: MEBOL_005692.
- Xanthosine 5'-phosphate => Xanthosine. Xanthosine 5'-phosphate + H2O <=> Xanthosine + Orthophosphate (R02719, EC 3.1.3.5). Catalysed by 5'-nucleotidase: MEBOL_000658, MEBOL_002086; 5'/3'-nucleotidase: MEBOL_007901; 5'-nucleotidase / UDP-sugar diphosphatase: MEBOL_002854, MEBOL_005475, MEBOL_007795.
- Xanthosine <=> Xanthine. Xanthosine + Orthophosphate <=> Xanthine + alpha-D-Ribose 1-phosphate (R02297, EC 2.4.2.1). Catalysed by purine-nucleoside phosphorylase: MEBOL_001591.
- ATP => AMP. ATP + H2O <=> AMP + Diphosphate (R00087, EC 3.6.1.9). Catalysed by nucleoside triphosphate diphosphatase: MEBOL_005991.
- GTP => GMP. GTP + H2O <=> GMP + Diphosphate (R00426, EC 3.6.1.9). Catalysed by nucleoside triphosphate diphosphatase: MEBOL_005991.
- UTP => UMP. UTP + H2O <=> UMP + Diphosphate (R00662, EC 3.6.1.9). Catalysed by nucleoside triphosphate diphosphatase: MEBOL_005991.
- CTP => CMP. CTP + H2O <=> CMP + Diphosphate (R00515, EC 3.6.1.9). Catalysed by nucleoside triphosphate diphosphatase: MEBOL_005991.
- XTP => Xanthosine 5'-phosphate. XTP + H2O <=> Xanthosine 5'-phosphate + Diphosphate (R02720, EC 3.6.1.66). Catalysed by XTP/dITP diphosphohydrolase: MEBOL_000846, MEBOL_003350.
- dIDP <=> dITP. ATP + dIDP <=> ADP + dITP (R03530, EC 2.7.4.6). Catalysed by nucleoside-diphosphate kinase: MEBOL_006875.
- dITP => 2'-Deoxyinosine 5'-phosphate. dITP + H2O <=> 2'-Deoxyinosine 5'-phosphate + Diphosphate (R03531, EC 3.6.1.66). Catalysed by XTP/dITP diphosphohydrolase: MEBOL_000846, MEBOL_003350.
- 2'-Deoxyinosine 5'-phosphate => Deoxyinosine. 2'-Deoxyinosine 5'-phosphate + H2O <=> Deoxyinosine + Orthophosphate (R12958, EC 3.1.3.5). Catalysed by 5'-nucleotidase: MEBOL_000658, MEBOL_002086; 5'/3'-nucleotidase: MEBOL_007901; 5'-nucleotidase / UDP-sugar diphosphatase: MEBOL_002854, MEBOL_005475, MEBOL_007795.
- Deoxyinosine <=> Hypoxanthine. Deoxyinosine + Orthophosphate <=> Hypoxanthine + 2-Deoxy-D-ribose 1-phosphate (R02748, EC 2.4.2.1). Catalysed by purine-nucleoside phosphorylase: MEBOL_001591.
- XTP => XDP. XTP + H2O <=> XDP + Orthophosphate (R12589, EC 3.6.1.73). Catalysed by inosine/xanthosine triphosphatase: MEBOL_000775.
- ITP => IDP. ITP + H2O <=> IDP + Orthophosphate (R00719, EC 3.6.1.73). Catalysed by inosine/xanthosine triphosphatase: MEBOL_000775.
- IDP <=> ITP. ATP + IDP <=> ADP + ITP (R00722, EC 2.7.4.6). Catalysed by nucleoside-diphosphate kinase: MEBOL_006875.
- dAMP <=> dADP. ATP + dAMP <=> ADP + dADP (R01547, EC 2.7.4.3). Catalysed by adenylate kinase: MEBOL_006589.
- dAMP => Deoxyadenosine. dAMP + H2O <=> Deoxyadenosine + Orthophosphate (R02088, EC 3.1.3.5). Catalysed by 5'-nucleotidase: MEBOL_000658, MEBOL_002086; 5'/3'-nucleotidase: MEBOL_007901; 5'-nucleotidase / UDP-sugar diphosphatase: MEBOL_002854, MEBOL_005475, MEBOL_007795.
- Deoxyadenosine => dAMP. ATP + Deoxyadenosine <=> ADP + dAMP (R02089, EC 2.7.1.76). Catalysed by deoxyadenosine/deoxycytidine kinase: MEBOL_000700, MEBOL_006601.
- Deoxyadenosine => Deoxyinosine. Deoxyadenosine + H2O <=> Deoxyinosine + Ammonia (R02556, EC 3.5.4.4). Catalysed by adenosine deaminase: MEBOL_000145, MEBOL_001081, MEBOL_002470, MEBOL_005074.
- Deoxyadenosine <=> Adenine. Deoxyadenosine + Orthophosphate <=> Adenine + 2-Deoxy-D-ribose 1-phosphate (R02557, EC 2.4.2.1). Catalysed by purine-nucleoside phosphorylase: MEBOL_001591.

## Modules complete in this genome
- Adenine ribonucleotide biosynthesis, IMP => ADP,ATP (M00049)
- Guanine ribonucleotide biosynthesis, IMP => GDP,GTP (M00050)
- Pyrimidine ribonucleotide biosynthesis, UMP => UDP/UTP,CDP/CTP (M00052)
- Deoxyribonucleotide biosynthesis, ADP/GDP/CDP/UDP => dATP/dGTP/dCTP/dUTP (M00053)
- Pyrimidine deoxyribonucleotide biosynthesis, UDP => dTTP (M00938)
- Adenine ribonucleotide degradation, AMP => Urate (M00958)
